# Glycerolipid metabolism - Pseudarthrobacter sp. L1SW
KEGG pathway psls00561
Organism: Pseudarthrobacter sp. L1SW (Prokaryotes > Bacteria > Actinomycetota > Pseudarthrobacter)
Genes are placed on KEGG's reference pathway by orthology. The organism may not use every step.
Only part of this genome's gene assignments is listed here.
Class: Metabolism > Lipid metabolism

## Reactions
- 1-Acyl-sn-glycerol 3-phosphate => Phosphatidate. Phosphatidate + CoA <=> 1-Acyl-sn-glycerol 3-phosphate + Acyl-CoA (R02241, EC 2.3.1.51). Catalysed by 1-acyl-sn-glycerol-3-phosphate acyltransferase: KTR40_07345, KTR40_07445, KTR40_08840.
- 1,2-Diacyl-sn-glycerol => Triacylglycerol. Triacylglycerol + CoA <=> 1,2-Diacyl-sn-glycerol + Acyl-CoA (R02251, EC 2.3.1.20). Catalysed by wax synthase / diacylglycerol O-acyltransferase: KTR40_16295.
- sn-Glycerol 3-phosphate => Glycerol. sn-Glycerol 3-phosphate + H2O <=> Glycerol + Orthophosphate (R00841, EC 3.1.3.21). Catalysed by glycerol-1-phosphatase: KTR40_07230.
- Glycerol => sn-Glycerol 3-phosphate. ATP + Glycerol <=> ADP + sn-Glycerol 3-phosphate (R00847, EC 2.7.1.30). Catalysed by glycerol kinase: glpK (KTR40_09685).
- Digalactosyl-diacylglycerol => 1,2-Diacyl-3-beta-D-galactosyl-sn-glycerol. Digalactosyl-diacylglycerol + H2O <=> 1,2-Diacyl-3-beta-D-galactosyl-sn-glycerol + D-Galactose (R04470, EC 3.2.1.22). Catalysed by alpha-galactosidase: KTR40_15520.
- Glycerone => Glycerone phosphate. Phosphoenolpyruvate + Glycerone <=> Pyruvate + Glycerone phosphate (R01012, EC 2.7.1.121). Catalysed by phosphoenolpyruvate---glycerone phosphotransferase subunit DhaK: dhaK (KTR40_01480); phosphoenolpyruvate---glycerone phosphotransferase subunit DhaL: dhaL (KTR40_01485); phosphoenolpyruvate---glycerone phosphotransferase subunit DhaM: dhaM (KTR40_01490).
- D-Glycerate => 2-Phospho-D-glycerate. D-Glycerate + ATP <=> 2-Phospho-D-glycerate + ADP (R08572, EC 2.7.1.165). Catalysed by glycerate 2-kinase: KTR40_01075, KTR40_16905.
- Glycerol <=> D-Glyceraldehyde. Glycerol + NADP+ <=> D-Glyceraldehyde + NADPH + H+ (R01041, EC 1.1.1.2). Catalysed by alcohol dehydrogenase (NADP+): KTR40_11825, KTR40_15970.
